AGORA2 Streptococcus agalactiae CCUG 44140: Nucleotide salvage pathway
Organism: Streptococcus agalactiae CCUG 44140
4 reactions and 8 genes.

1. Adenine Phosphoribosyltransferase, EC 2.4.2.7, 2.4.2.8
   Adenine + 5-Phospho-alpha-D-ribose 1-diphosphate → AMP + Diphosphate  (cytosol)
   Genes: SAG0073_RS119040 or QOR44_RS06015

2. Guanine Phosphoribosyltransferase, EC 2.4.2.22, 2.4.2.7, 2.4.2.8
   Guanine + 5-Phospho-alpha-D-ribose 1-diphosphate → GMP + Diphosphate  (cytosol)
   Genes: hpt or SAG0073_RS119945

3. Hypoxanthine Phosphoribosyltransferase (Hypoxanthine), EC 2.4.2.8
   Hypoxanthine + 5-Phospho-alpha-D-ribose 1-diphosphate → IMP + Diphosphate  (cytosol)
   Genes: SAG0073_RS119945 or hpt

4. uracil phosphoribosyltransferase, EC 2.4.2.9
   5-Phospho-alpha-D-ribose 1-diphosphate + uracil → Diphosphate + UMP  (cytosol)
   Genes: (SAG0073_RS117880 or upp or SAG0073_RS116900 or QOR44_RS02145) and SAG0073_RS117880